AGORA2 Bacteroides pyogenes F0041: Lipopolysaccharide biosynthesis
Organism: Bacteroides pyogenes F0041
30 reactions and 10 genes.

1. 3-deoxy-D-manno-octulosonic-acid 8-phosphate synthease, reversible, EC 2.5.1.55
   D-Arabinose 5-phosphate + Water + Phosphoenolpyruvate ⇌ 3-Deoxy-D-manno-octulosonate 8-phosphate + hydrogenphosphate  (cytosol)
   Genes: HMPREF1981_RS00085
   MetaNetX MNXR3176

2. 3-deoxy-manno-octulosonate-8-phosphatase, EC 3.1.3.45
   Water + 3-Deoxy-D-manno-octulosonate 8-phosphate → 3-Deoxy-D-manno-2-octulosonate + hydrogenphosphate  (cytosol)
   Genes: HMPREF1981_RS04500
   MetaNetX MNXR3175

3. 3-deoxy-manno-octulosonate cytidylyltransferase, EC 2.7.7.38
   CTP + 3-Deoxy-D-manno-2-octulosonate → CMP-3-deoxy-D-manno-octulosonate + Diphosphate  (cytosol)
   Genes: HMPREF1981_RS03585
   MetaNetX MNXR69298

4. 3-deoxy-D-manno-octulosonic acid transferase, EC 2.4.99.13
   CMP-3-deoxy-D-manno-octulosonate + KDO-lipid IV(A) ⇌ CMP + proton + KDO(2)-lipid IV(A)  (cytosol)
   Genes: HMPREF1981_RS00995
   MetaNetX MNXR3620

5. Endotoxin Synthesis (lauroyl transferase), EC 2.3.1.-
   Dodecanoyl-ACP (n-C12:0ACP) + KDO(2)-lipid IV(A) → acyl carrier protein + KDO(2)-lipid IV(A) with laurate  (cytosol)
   Genes: HMPREF1981_RS00115
   MetaNetX MNXR37169

6. Endotoxin Synthesis (myristoyl transferase), EC 2.3.1.-
   KDO(2)-lipid IV(A) with laurate + Myristoyl-ACP (n-C14:0ACP) → acyl carrier protein + KDO(2)-lipid (A)  (cytosol)
   MetaNetX MNXR26675

7. heptosyltransferase I (LPS core synthesis), EC 2.4.1.-
   ADP-L-glycero-D-manno-heptose + KDO(2)-lipid (A) → ADP + proton + heptosyl-kdo2-lipidA  (cytosol)
   MetaNetX MNXR2941

8. heptosyltransferase II (LPS core synthesis), EC 2.4.1.-
   ADP-L-glycero-D-manno-heptose + heptosyl-kdo2-lipidA → ADP + proton + heptosyl-heptosyl-kdo2-lipidA  (cytosol)
   MetaNetX MNXR2942

9. LPS heptose kinase I (LPS core synthesis), EC 2.7.1.166
   ATP + heptosyl-heptosyl-kdo2-lipidA → ADP + proton + phospho-heptosyl-heptosyl-kdo2-lipidA  (cytosol)
   MetaNetX MNXR69227

10. heptosyltransferase III (LPS core synthesis), EC 2.4.1.-
   ADP-L-glycero-D-manno-heptose + phospho-heptosyl-heptosyl-kdo2-lipidA → ADP + proton + heptosyl-phospho-heptosyl-heptosyl-kdo2-lipidA  (cytosol)
   MetaNetX MNXR83108

11. LPS heptose kinase II (LPS core synthesis), EC 2.7.1.167
   ATP + heptosyl-phospho-heptosyl-heptosyl-kdo2-lipidA → ADP + proton + phospho-heptosyl-phospho-heptosyl-heptosyl-kdo2-lipidA  (cytosol)
   MetaNetX MNXR69228

12. 3-deoxy-D-manno-octulosonic acid transferase III (LPS core biosynthesis), EC 2.4.99.12
   CMP-3-deoxy-D-manno-octulosonate + phospho-heptosyl-phospho-heptosyl-heptosyl-kdo2-lipidA → CMP + proton + kdo-phospho-heptosyl-phospho-heptosyl-heptosyl-kdo2-lipidA  (cytosol)
   MetaNetX MNXR69478

13. rhamnosyltransferase I (LPS core biosynthesis), EC 2.4.1.-
   dTDP-L-rhamnose + kdo-phospho-heptosyl-phospho-heptosyl-heptosyl-kdo2-lipidA → dTDP + proton + inner core oligosaccharide lipid A (E coli)  (cytosol)
   MetaNetX MNXR94267

14. glucosyltransferase I (LPS core synthesis), EC 2.4.1.-
   inner core oligosaccharide lipid A (E coli) + UDPglucose → glucosyl-inner core oligosaccharide lipid A + proton + UDP  (cytosol)
   MetaNetX MNXR94192

15. galactosyltransferase I (LPS core synthesis), EC 2.4.1.-
   glucosyl-inner core oligosaccharide lipid A + UDPglucose → galactosyl-glucosyl-inner core oligosaccharide lipid A + proton + UDP  (cytosol)
   MetaNetX MNXR69104

16. glucosyltransferase II (LPS core synthesis), EC 2.4.1.-
   galactosyl-glucosyl-inner core oligosaccharide lipid A + UDPglucose → glucosyl-galactosyl-glucosyl-inner core oligosaccharide lipid A + proton + UDP  (cytosol)
   MetaNetX MNXR69158

17. glucosyltransferase III (LPS core synthesis), EC 2.4.1.-
   glucosyl-galactosyl-glucosyl-inner core oligosaccharide lipid A + UDPglucose → glucosyl-glucosyl-galactosyl-glucosyl-inner core oligosaccharide lipid A + proton + UDP  (cytosol)
   MetaNetX MNXR69159

18. heptosyltransferase IV (LPS core synthesis), EC 2.4.1.56
   ADP-L-glycero-D-manno-heptose + glucosyl-glucosyl-galactosyl-glucosyl-inner core oligosaccharide lipid A → ADP + core oligosaccharide lipid A + proton  (cytosol)
   MetaNetX MNXR83109

19. 3-deoxy-D-manno-octulosonic acid transferase, EC 2.4.99.12
   CMP-3-deoxy-D-manno-octulosonate + 2,3,23-Tetrakis(beta-hydroxymyristoyl)-D-glucosaminyl-1,6-beta-D-glucosamine 1,4-bisphosphate → CMP + proton + KDO-lipid IV(A)  (cytosol)
   Genes: HMPREF1981_RS00995
   MetaNetX MNXR3619

20. sedoheptulose 7-phosphate isomerase (reversible), EC 5.3.1.-
   Sedoheptulose 7-phosphate ⇌ D-Glycero-D-manno-heptose 7-phosphate  (cytosol)
   MetaNetX MNXR19002

21. D-glycero-D-manno-heptose 7-phosphate kinase, EC 2.7.1.167, 2.7.7.70
   ATP + D-Glycero-D-manno-heptose 7-phosphate → ADP + D-Glycero-D-manno-heptose 1,7-bisphosphate + proton  (cytosol)
   MetaNetX MNXR58824

22. D-glycero-D-manno-heptose 1,7-bisphosphate phosphatase, EC 3.1.3.82, 3.1.3.83
   D-Glycero-D-manno-heptose 1,7-bisphosphate + Water → D-Glycero-D-manno-heptose 1-phosphate + hydrogenphosphate  (cytosol)
   MetaNetX MNXR2786

23. D-glycero-D-manno-hepose 1-phosphate adenyltransferase, EC 2.7.1.167, 2.7.7.70
   ATP + D-Glycero-D-manno-heptose 1-phosphate + proton → ADP-D-glycero-D-manno-heptose + Diphosphate  (cytosol)
   MetaNetX MNXR74523

24. ADP-D-glycero-D-manno-heptose epimerase, EC 5.1.3.20
   ADP-D-glycero-D-manno-heptose → ADP-L-glycero-D-manno-heptose  (cytosol)
   MetaNetX MNXR74422

25. dTDP-4-dehydrorhamnose reductase, reversible, EC 1.1.1.133
   dTDP-4-dehydro-6-deoxy-L-mannose(2-) + proton + Nicotinamide adenine dinucleotide phosphate - reduced ⇌ dTDP-L-rhamnose + Nicotinamide adenine dinucleotide phosphate  (cytosol)
   Genes: HMPREF1981_RS06460
   MetaNetX MNXR69950

26. UDP-3-O-acetylglucosamine deacetylase, EC 3.5.1.108
   Water + UDP-3-O-(3-hydroxytetradecanoyl)-N-acetylglucosamine → Acetate + UDP-3-O-(3-hydroxytetradecanoyl)-D-glucosamine  (cytosol)
   MetaNetX MNXR56025

27. UDP-3-O-(3-hydroxymyristoyl)glucosamine acyltransferase, EC 2.3.1.191
   (R)-3-Hydroxytetradecanoyl-[acyl-carrier protein] + UDP-3-O-(3-hydroxytetradecanoyl)-D-glucosamine → acyl carrier protein + proton + UDP-2,3-bis(3-hydroxytetradecanoyl)glucosamine  (cytosol)
   Genes: HMPREF1981_RS14810
   MetaNetX MNXR38093

28. Lipid A disaccaride synthase, EC 2.4.1.182
   2,3-Bis(3-hydroxytetradecanoyl)-beta-D-glucosaminyl 1-phosphate + UDP-2,3-bis(3-hydroxytetradecanoyl)glucosamine → proton + Lipid A Disaccharide + UDP  (cytosol)
   Genes: HMPREF1981_RS13735
   MetaNetX MNXR55674

29. Tetraacyldisaccharide 4kinase, EC 2.7.1.130
   ATP + Lipid A Disaccharide → ADP + proton + 2,3,23-Tetrakis(beta-hydroxymyristoyl)-D-glucosaminyl-1,6-beta-D-glucosamine 1,4-bisphosphate  (cytosol)
   Genes: HMPREF1981_RS06530
   MetaNetX MNXR5010

30. UDP-sugar hydrolase, EC 3.6.1.45
   Water + UDP-2,3-bis(3-hydroxytetradecanoyl)glucosamine → 2 proton + 2,3-Bis(3-hydroxytetradecanoyl)-beta-D-glucosaminyl 1-phosphate + UMP  (cytosol)
   Genes: HMPREF1981_RS08105
   MetaNetX MNXR5314